One subsystem of Lactobacillus brevis WK12 (Tjmoutinho/Lactobacillus), a genome-scale metabolic model of Levilactobacillus brevis: 16 reactions and 22 genes.
The model file names no subsystems; reactions are grouped by the subsystem or pathway that their identifiers have in BiGG, VMH, KEGG or MetaCyc, so a group may be only a fragment of its pathway.

- ATP + D-Ribose ⇌ ADP + H+ + ribose-5-phosphate in the cytosol. ATP:D-ribose 5-phosphotransferase (EC 2.7.1.15), encoded by 1580__SBML_DOT1SBML_DOT__peg_._1727 or 1580__SBML_DOT1SBML_DOT__peg_._2507.
- ATP + ribose-5-phosphate ⇌ AMP + H+ + PRPP in the cytosol. ATP:D-ribose-5-phosphate diphosphotransferase (EC 2.7.6.1), encoded by 1580__SBML_DOT1SBML_DOT__peg_._1736 or 1580__SBML_DOT1SBML_DOT__peg_._731.
- Glyceraldehyde3-phosphate + Sedoheptulose7-phosphate ⇌ ribose-5-phosphate + D-Xylulose5-phosphate in the cytosol. Sedoheptulose-7-phosphate:D-glyceraldehyde-3-phosphate glycolaldehyde transferase (EC 2.2.1.1), encoded by 1580__SBML_DOT1SBML_DOT__peg_._1726.
- Ribose 1-phosphate ⇌ ribose-5-phosphate in the cytosol. D-Ribose 1,5-phosphomutase (EC 5.4.2.2, 5.4.2.7), encoded by (1580__SBML_DOT1SBML_DOT__peg_._1878 or 1580__SBML_DOT1SBML_DOT__peg_._2342) or (1580__SBML_DOT1SBML_DOT__peg_._1819 or 1580__SBML_DOT1SBML_DOT__peg_._192 or 1580__SBML_DOT1SBML_DOT__peg_._2190).
- D-Ribulose5-phosphate ⇌ D-Xylulose5-phosphate in the cytosol. D-Ribulose-5-phosphate 3-epimerase (EC 5.1.3.1), encoded by 1580__SBML_DOT1SBML_DOT__peg_._1226.
- Phosphate + D-Xylulose5-phosphate → H2O + Glyceraldehyde3-phosphate + Acetylphosphate in the cytosol. D-Xylulose 5-phosphate D-glyceraldehyde-3-phosphate-lyase (adding phosphate; acetyl-phosphate-forming) (EC 4.1.2.22, 4.1.2.9), encoded by 1580__SBML_DOT1SBML_DOT__peg_._735.
- 2-Keto-3-deoxy-6-phosphogluconate ⇌ Pyruvate + Glyceraldehyde3-phosphate in the cytosol. 2-dehydro-3-deoxy-D-gluconate-6-phosphate D-glyceraldehyde-3-phosphate-lyase (EC 4.1.2.-, 4.1.2.14), encoded by 1580__SBML_DOT1SBML_DOT__peg_._579 and 1580__SBML_DOT1SBML_DOT__peg_._579.
- Glyceraldehyde3-phosphate + Sedoheptulose7-phosphate ⇌ D-fructose-6-phosphate + D-Erythrose4-phosphate in the cytosol. sedoheptulose-7-phosphate:D-glyceraldehyde-3-phosphate glyceronetransferase (EC 2.2.1.2), encoded by 1580__SBML_DOT1SBML_DOT__peg_._1002.
- deoxyribose-5-phosphate ⇌ Acetaldehyde + Glyceraldehyde3-phosphate in the cytosol. 2-deoxy-D-ribose-5-phosphate acetaldehyde-lyase (D-glyceraldehyde-3-phosphate-forming) (EC 4.1.2.4), encoded by 1580__SBML_DOT1SBML_DOT__peg_._1879.
- ATP + 2-keto-3-deoxygluconate ⇌ ADP + H+ + 2-Keto-3-deoxy-6-phosphogluconate in the cytosol. ATP:2-dehydro-3-deoxy-D-gluconate 6-phosphotransferase (EC 2.7.1.178, 2.7.1.45), encoded by 1580__SBML_DOT1SBML_DOT__peg_._2367.
- deoxyribose-1-phosphate ⇌ deoxyribose-5-phosphate in the cytosol. 2-Deoxy-D-ribose 1-phosphate 1,5-phosphomutase (EC 5.4.2.7), encoded by 1580__SBML_DOT1SBML_DOT__peg_._1878 or 1580__SBML_DOT1SBML_DOT__peg_._2342.
- ADP + H+ + deoxyribose-5-phosphate ⇌ ATP + Thyminose in the cytosol. Deoxyribokinase (EC 2.7.1.15), encoded by 1580__SBML_DOT1SBML_DOT__peg_._1727 or 1580__SBML_DOT1SBML_DOT__peg_._2507.
- ATP + GLCN ⇌ ADP + H+ + 6-Phospho-D-gluconate in the cytosol. ATP:D-Gluconate 6-phosphotransferase (EC 2.7.1.12), encoded by (1580__SBML_DOT1SBML_DOT__peg_._1869 or 1580__SBML_DOT1SBML_DOT__peg_._402) or (1580__SBML_DOT1SBML_DOT__peg_._1869 or 1580__SBML_DOT1SBML_DOT__peg_._402).
- NADP + 6-Phospho-D-gluconate → NADPH + CO2 + D-Ribulose5-phosphate in the cytosol. 6-Phospho-D-gluconate:NADP+ 2-oxidoreductase (decarboxylating) (EC 1.1.1.351, 1.1.1.44), encoded by 1580__SBML_DOT1SBML_DOT__peg_._353 or 1580__SBML_DOT1SBML_DOT__peg_._403.
- NADP + beta-D-Glucose 6-phosphate ⇌ NADPH + H+ + 6-phospho-D-glucono-1-5-lactone in the cytosol. beta-D-Glucose-6-phosphate:NADP+ 1-oxoreductase (EC 1.1.1.49), encoded by 1580__SBML_DOT1SBML_DOT__peg_._356.
- H2O + 6-phospho-D-glucono-1-5-lactone → H+ + 6-Phospho-D-gluconate in the cytosol. 6-Phospho-D-glucono-1,5-lactone lactonohydrolase (EC 3.1.1.31), encoded by 1580__SBML_DOT1SBML_DOT__peg_._2146.

Subsystem: Pentose phosphate pathway